Lactobacillus plantarum strain Nizo3892 (Tjmoutinho/Lactobacillus): Purine metabolism
Organism: Lactiplantibacillus plantarum
46 reactions and 43 genes.
The model file names no subsystems; reactions are grouped by the subsystem or pathway that their identifiers have in BiGG, VMH, KEGG or MetaCyc, so a group may be only a fragment of its pathway.

1. ATP phosphohydrolase (protein-secreting), EC 3.6.1.15, 3.6.1.3, 3.6.1.5
   H2O + ATP → ADP + Phosphate + H+  (cytosol)
   Genes: 1590_._225_._peg_._1483 or 1590_._225_._peg_._2976

2. ATP:adenylylsulfate 3'-phosphotransferase, EC 2.7.1.25
   ATP + APS ⇌ ADP + 3-phosphoadenylylsulfate + H+  (cytosol)
   Genes: 1590_._225_._peg_._93

3. guanosine-3',5'-bis(diphosphate) 3'-diphosphohydrolase, EC 3.1.7.2
   H2O + Guanosine 3',5'-bis(diphosphate) → PPi + GDP  (cytosol)
   Genes: 1590_._225_._peg_._620

4. ATP:AMP phosphotransferase, EC 2.7.4.3
   ATP + AMP + H+ ⇌ 2 ADP  (cytosol)
   Genes: 1590_._225_._peg_._3095

5. 2'-Deoxyguanosine 5'-triphosphate:oxydized-thioredoxin 2'-oxidoreductase, EC 1.17.4.2
   GTP + trdrd → H2O + dGTP + trdox  (cytosol)
   Genes: 1590_._225_._peg_._2394

6. ATP:dGDP phosphotransferase, EC 2.7.4.6
   ATP + dGDP ⇌ ADP + dGTP  (cytosol)
   Genes: 1590_._225_._peg_._1338

7. ATP:deoxyguanosine 5'-phosphotransferase, EC 2.7.1.113
   ATP + Deoxyguanosine ⇌ ADP + H+ + dGMP  (cytosol)
   Genes: ((1590_._225_._peg_._3062 or 1590_._225_._peg_._9) and (1590_._225_._peg_._3062 or 1590_._225_._peg_._9)) or (1590_._225_._peg_._3062 or 1590_._225_._peg_._9)

8. ATP:(d)GMP phosphotransferase, EC 2.7.4.12, 2.7.4.8
   ATP + H+ + dGMP ⇌ ADP + dGDP  (cytosol)
   Genes: 1590_._225_._peg_._296 or 1590_._225_._peg_._296

9. Adenosine ribohydrolase, EC 3.2.2.1, 3.2.2.7, 3.2.2.8
   H2O + Adenosine ⇌ D-Ribose + Adenine  (cytosol)
   Genes: 1590_._225_._peg_._1775

10. Xanthosine ribohydrolase, EC 3.2.2.1, 3.2.2.8
   H2O + Xanthosine ⇌ D-Ribose + XAN  (cytosol)
   Genes: 1590_._225_._peg_._1775

11. Inosine ribohydrolase, EC 3.2.2.1, 3.2.2.2, 3.2.2.8
   H2O + Inosine ⇌ D-Ribose + HYXN  (cytosol)
   Genes: 1590_._225_._peg_._1775

12. Guanosine ribohydrolase, EC 3.2.2.1, 3.2.2.8
   H2O + Guanosine ⇌ D-Ribose + Guanine  (cytosol)
   Genes: 1590_._225_._peg_._1775

13. GMP:diphosphate 5-phospho-alpha-D-ribosyltransferase, EC 2.4.2.22, 2.4.2.7, 2.4.2.8
   PRPP + Guanine → PPi + H+ + GMP  (cytosol)
   Genes: 1590_._225_._peg_._1566

14. inosine-5'-phosphate:NADP+ oxidoreductase (aminating), EC 1.6.6.8, 1.7.1.7
   NADPH + 2 H+ + GMP → NADP + NH3 + IMP  (cytosol)
   Genes: 1590_._225_._peg_._2117

15. IMP:L-aspartate ligase (GDP-forming), EC 6.3.4.4
   GTP + L-Aspartate + IMP → Phosphate + GDP + 2 H+ + Adenylosuccinate  (cytosol)
   Genes: 1590_._225_._peg_._2118

16. N6-(1,2-dicarboxyethyl)AMP AMP-lyase (fumarate-forming), EC 4.3.2.2
   Adenylosuccinate ⇌ AMP + Fumarate  (cytosol)
   Genes: 1590_._225_._peg_._2119 or 1590_._225_._peg_._2119

17. 1-(5'-Phosphoribosyl)-5-amino-4-(N-succinocarboxamide)-imidazole AMP-lyase, EC 4.3.2.2
   SAICAR ⇌ H+ + Fumarate + AICAR  (cytosol)
   Genes: 1590_._225_._peg_._2119 or 1590_._225_._peg_._2119

18. 10-Formyltetrahydrofolate:5'-phosphoribosyl-5-amino-4-imidazolecarboxamide formyltransferase, EC 2.1.2.3
   10-Formyltetrahydrofolate + AICAR ⇌ Tetrahydrofolate + FAICAR  (cytosol)
   Genes: 1590_._225_._peg_._1670 and 1590_._225_._peg_._1670

19. 10-Formyltetrahydrofolate:5'-phosphoribosylglycinamide formyltransferase, EC 2.1.2.2
   10-Formyltetrahydrofolate + GAR ⇌ H+ + Tetrahydrofolate + N-Formyl-GAR  (cytosol)
   Genes: 1590_._225_._peg_._1669 or 1590_._225_._peg_._1669

20. 5'-Phosphoribosylformylglycinamide:L-glutamine amido-ligase (ADP-forming), EC 6.3.5.3
   H2O + ATP + L-Glutamine + N-Formyl-GAR → ADP + Phosphate + L-Glutamate + H+ + 5'-Phosphoribosylformylglycinamidine  (cytosol)
   Genes: 1590_._225_._peg_._1664 and 1590_._225_._peg_._1665 and 1590_._225_._peg_._1666

21. 2-(Formamido)-N1-(5-phosphoribosyl)acetamidine cyclo-ligase (ADP-forming), EC 6.3.3.1
   ATP + 5'-Phosphoribosylformylglycinamidine ⇌ ADP + Phosphate + H+ + AIR  (cytosol)
   Genes: 1590_._225_._peg_._1668 or 1590_._225_._peg_._1668

22. IMP 1,2-hydrolase (decyclizing), EC 2.1.2.3, 3.5.4.10
   H2O + IMP ⇌ FAICAR  (cytosol)
   Genes: 1590_._225_._peg_._1670 and 1590_._225_._peg_._1670

23. IMP:NAD+ oxidoreductase, EC 1.1.1.205
   H2O + NAD + IMP ⇌ NADH + H+ + XMP  (cytosol)
   Genes: 1590_._225_._peg_._2192

24. ATP:GMP phosphotransferase, EC 2.7.4.8
   ATP + H+ + GMP ⇌ ADP + GDP  (cytosol)
   Genes: 1590_._225_._peg_._296 or 1590_._225_._peg_._296

25. IMP:diphosphate phospho-D-ribosyltransferase, EC 2.4.2.8
   PRPP + HYXN → PPi + H+ + IMP  (cytosol)
   Genes: 1590_._225_._peg_._1566

26. XMP:pyrophosphate phosphoribosyltransferase, EC 2.4.2.22, 2.4.2.8
   PRPP + XAN → PPi + H+ + XMP  (cytosol)
   Genes: 1590_._225_._peg_._1566 or 1590_._225_._peg_._3185

27. Adenine aminohydrolase, EC 3.5.4.2
   H2O + H+ + Adenine → NH3 + HYXN  (cytosol)
   Genes: 1590_._225_._peg_._2750

28. AMP:diphosphate phospho-D-ribosyltransferase, EC 2.4.2.7, 2.4.2.8
   PRPP + Adenine → PPi + AMP + H+  (cytosol)
   Genes: 1590_._225_._peg_._3285 or 1590_._225_._peg_._693

29. 5-phosphoribosylamine:diphosphate phospho-alpha-D-ribosyltransferase (glutamate-amidating), EC 2.4.2.14
   H2O + L-Glutamine + PRPP → PPi + L-Glutamate + H+ + 5-Phosphoribosylamine  (cytosol)
   Genes: 1590_._225_._peg_._1667 or 1590_._225_._peg_._332

30. 5-Phospho-D-ribosylamine:glycine ligase (ADP-forming), EC 6.3.4.13
   ATP + Glycine + 5-Phosphoribosylamine → ADP + Phosphate + H+ + GAR  (cytosol)
   Genes: 1590_._225_._peg_._1671

31. ATP:GDP phosphotransferase, EC 2.7.4.6
   ATP + GDP ⇌ ADP + GTP  (cytosol)
   Genes: 1590_._225_._peg_._1338

32. 1-(5-Phosphoribosyl)-5-amino-4-carboxyimidazole:L-aspartate ligase (ADP-forming), EC 6.3.2.6
   ATP + L-Aspartate + 5'-Phosphoribosyl-4-carboxy-5-aminoimidazole → ADP + Phosphate + H+ + SAICAR  (cytosol)
   Genes: 1590_._225_._peg_._1663 or 1590_._225_._peg_._1668

33. ATP:IDP phosphotransferase, EC 2.7.4.6
   ATP + IDP ⇌ ADP + ITP  (cytosol)
   Genes: 1590_._225_._peg_._1338

34. ADPribose ribophosphohydrolase, EC 3.6.1.-, 3.6.1.13, 3.6.1.21
   H2O + ADPribose → AMP + 2 H+ + ribose-5-phosphate  (cytosol)
   Genes: 1590_._225_._peg_._775

35. ATP:deoxyadenosine 5'-phosphotransferase, EC 2.7.1.76
   ATP + Deoxyadenosine ⇌ ADP + H+ + dAMP  (cytosol)
   Genes: (1590_._225_._peg_._3062 or 1590_._225_._peg_._9) and (1590_._225_._peg_._3062 or 1590_._225_._peg_._9)

36. ATP:dAMP phosphotransferase, EC 2.7.4.11, 2.7.4.3
   ATP + H+ + dAMP ⇌ ADP + dADP  (cytosol)
   Genes: 1590_._225_._peg_._3095

37. ATP:dADP phosphotransferase, EC 2.7.4.6
   ATP + dADP ⇌ ADP + dATP  (cytosol)
   Genes: 1590_._225_._peg_._1338

38. 2'-Deoxyadenosine 5'-diphosphate:oxidized-thioredoxin 2'-oxidoreductase, EC 1.17.4.1
   ADP + trdrd → H2O + dADP + trdox  (cytosol)
   Genes: (1590_._225_._peg_._1709 or 1590_._225_._peg_._963) and (1590_._225_._peg_._2616 or 1590_._225_._peg_._962) and (1590_._225_._peg_._2617 or 1590_._225_._peg_._960 or 1590_._225_._peg_._961)

39. ATP:GTP 3'-diphosphotransferase, EC 2.7.6.5
   ATP + GTP ⇌ AMP + 2 H+ + Guanosine 5'-triphosphate,3'-diphosphate  (cytosol)
   Genes: 1590_._225_._peg_._620 or (1590_._225_._peg_._1373 or 1590_._225_._peg_._807)

40. 2',3'-Cyclic AMP 3'-nucleotidohydrolase, EC 3.1.4.16
   H2O + 2',3'-Cyclic AMP → H+ + 3'-AMP  (cytosol)
   Genes: 1590_._225_._peg_._2790

41. 2',3'-Cyclic GMP 3'-nucleotidohydrolase, EC 3.1.4.16
   H2O + 2',3'-Cyclic GMP → H+ + Gp  (cytosol)
   Genes: 1590_._225_._peg_._2790

42. ATP:adenosine 5'-phosphotransferase, EC 2.7.1.20, 2.7.1.74
   ATP + Adenosine ⇌ ADP + AMP + H+  (cytosol)
   Genes: 1590_._225_._peg_._205

43. 2'-Deoxyguanosine 5'-diphosphate:oxidized-thioredoxin 2'-oxidoreductase, EC 1.17.4.1
   GDP + trdrd → H2O + dGDP + trdox  (cytosol)
   Genes: (1590_._225_._peg_._1709 or 1590_._225_._peg_._963) and (1590_._225_._peg_._2616 or 1590_._225_._peg_._962) and (1590_._225_._peg_._2617 or 1590_._225_._peg_._960 or 1590_._225_._peg_._961)

44. 5-Hydroxyisourate amidohydrolase, EC 3.5.2.17
   H2O + 5-Hydroxyisourate → H+ + 5-Hydroxy-2-oxo-4-ureido-2,5-dihydro-1H-imidazole-5-carboxylate  (cytosol)
   Genes: 1590_._225_._peg_._1683

45. rxn04457
   5-Hydroxy-2-oxo-4-ureido-2,5-dihydro-1H-imidazole-5-carboxylate → CO2 + (R)-Allantoin  (cytosol)

46. 2'-Deoxyadenosine 5'-triphosphate:oxydized-thioredoxin 2'-oxidoreductase, EC 1.17.4.2
   ATP + trdrd → H2O + dATP + trdox  (cytosol)
   Genes: 1590_._225_._peg_._2394

Genes: 1590_._225_._peg_._1566, 1590_._225_._peg_._1483, 1590_._225_._peg_._2976, 1590_._225_._peg_._2119, 1590_._225_._peg_._93, 1590_._225_._peg_._620, 1590_._225_._peg_._2117, 1590_._225_._peg_._3095, 1590_._225_._peg_._2750, 1590_._225_._peg_._2394, 1590_._225_._peg_._3062, 1590_._225_._peg_._9, 1590_._225_._peg_._1775, 1590_._225_._peg_._3285, 1590_._225_._peg_._693, 1590_._225_._peg_._1667, 1590_._225_._peg_._332, 1590_._225_._peg_._1338, 1590_._225_._peg_._2118, 1590_._225_._peg_._296, 1590_._225_._peg_._1663, 1590_._225_._peg_._1668, 1590_._225_._peg_._3185, 1590_._225_._peg_._1670, 1590_._225_._peg_._775, 1590_._225_._peg_._1671, 1590_._225_._peg_._1709, 1590_._225_._peg_._963, 1590_._225_._peg_._2616, 1590_._225_._peg_._962, 1590_._225_._peg_._2617, 1590_._225_._peg_._960, 1590_._225_._peg_._961, 1590_._225_._peg_._1373, 1590_._225_._peg_._807, 1590_._225_._peg_._2790, 1590_._225_._peg_._2192, 1590_._225_._peg_._1664, 1590_._225_._peg_._1665, 1590_._225_._peg_._1666, 1590_._225_._peg_._205, 1590_._225_._peg_._1683, 1590_._225_._peg_._1669